Streptomycin biosynthesis in Cereibacter sphaeroides
Subsystem of Rhodobacter sphaeroides 265 (YiannisVasilas/Project), a genome-scale metabolic model of Cereibacter sphaeroides. It holds 6 reactions and 16 genes.
The model file names no subsystems; reactions are grouped by the subsystem or pathway that their identifiers have in BiGG, VMH, KEGG or MetaCyc, so a group may be only a fragment of its pathway.

1. glucokinase, EC 2.7.1.2
   ATP + D-Glucose ⇌ ADP + H + D-Glucose6-phosphate  (cytosol)
   Genes: 133_26

2. glucose-1-phosphate thymidylyltransferase, EC 2.7.7.24
   H + D-Glucose1-phosphate + dTTP ⇌ Diphosphate + dTDP-glucose  (cytosol)
   Genes: 114_54 or 84_25 or 45_31 or 71_63

3. dTDP-glucose 4,6-dehydratase, EC 4.2.1.46
   dTDP-glucose → H2O + 4,6-Dideoxy-4-oxo-dTDP-D-glucose  (cytosol)
   Genes: 6_10 or 71_26 or 113_140 or 45_33 or 113_131 or 73_44 or 113_123

4. dTDP-4-dehydrorhamnose 3,5-epimerase, EC 5.1.3.13
   4,6-Dideoxy-4-oxo-dTDP-D-glucose ⇌ dTDP-4-dehydro-6-deoxy-L-mannose  (cytosol)
   Genes: 141_19 or 45_34

5. dTDP-4-dehydrorhamnose reductase, EC 1.1.1.133
   NADPH + H + dTDP-4-dehydro-6-deoxy-L-mannose ⇌ NADP + dTDP-6-deoxy-L-mannose  (cytosol)
   Genes: 45_32

6. glutamine---scyllo-inositol transaminase, EC 2.6.1.50
   L-Glutamine + 2,4,6/3,5-Pentahydroxycyclohexanone → 2-deoxy-scyllo-inosamine + 1-amino-1-deoxy-scyllo-inositol  (cytosol)
   Genes: 113_130